Purine metabolism in an organism or community that the file does not name
Subsystem of Model Exported from COBRA Toolbox (emilpaulitz/PCM), a genome-scale metabolic model of an organism or community that the file does not name. It holds 56 reactions and 25 genes.

1. 1-(5'-phosphoribosyl)-5-amino-4-(N-succinocarboxamide)-imidazole AMP-lyase, EC 4.3.2.2
   (2S)-2-[5-amino-1-(5-O-phosphonato-beta-D-ribosyl)imidazole-4-carboxamido]succinate + 1.82533 prot_G00347 → 5-amino-1-(5-phospho-D-ribosyl)imidazole-4-carboxamide + Fumarate  (chloroplast)
   Genes: ATCol_0_1G40840

2. 1-(5'-phosphoribosyl)-5-amino-4-(N-succinocarboxamide)-imidazole AMP-lyase, EC 4.3.2.2
   (2S)-2-[5-amino-1-(5-O-phosphonato-beta-D-ribosyl)imidazole-4-carboxamido]succinate + 1.85419 prot_G00959 → 5-amino-1-(5-phospho-D-ribosyl)imidazole-4-carboxamide + Fumarate  (chloroplast)
   Genes: ATCol_0_4G30020

3. IMP_L-Aspartate ligase, EC 6.3.4.4
   Aspartate + Inosine 5-Monophosphate + Guanosine triphosphate + 2.22742 prot_G00748 → Orthophosphate + 2 H+, proton + adenylo-succinate + Guanosine diphosphate  (chloroplast)
   Genes: ATCol_0_3G51330

4. AMP aminohydrolase, EC 3.5.4.17, 3.5.4.6
   Adenosine 5-monophosphate + H2O, water + H+, proton + 0.448643 prot_standard → Inosine 5-Monophosphate + Ammonia  (chloroplast)
   Note: Evidence and GPR from Uniprot or BRENDA

5. IMP 1,2-hydrolase (decyclizing), EC 3.5.4.10
   H2O, water + Inosine 5-Monophosphate + 1.74832 prot_G00600 → 5-Formamidoimidazole-4-carboxamide ribotide  (chloroplast)
   Genes: ATCol_0_2G39670

6. IMP 1,2-hydrolase (decyclizing) (reversible), EC 3.5.4.10
   5-Formamidoimidazole-4-carboxamide ribotide + 1.74832 prot_G00600 → H2O, water + Inosine 5-Monophosphate  (chloroplast)
   Genes: ATCol_0_2G39670

7. ATP pyrophosphohydrolase, EC 3.1.4.1, 3.6.1.8, 3.6.1.9
   H2O, water + Adenosine 5-triphosphate + 0.448643 prot_standard → Adenosine 5-monophosphate + Diphosphate, Pyrophosphate + H+, proton  (chloroplast)

8. ATP:AMP phosphotransferase, EC 2.7.4.3
   Adenosine 5-monophosphate + Adenosine 5-triphosphate + 0.0174035 prot_G01258 → 2 Adenosine 5-diphosphate  (chloroplast)
   Genes: ATCol_0_5G34570

9. ATP:AMP phosphotransferase (reversible), EC 2.7.4.3
   2 Adenosine 5-diphosphate + 0.0174035 prot_G01258 → Adenosine 5-monophosphate + Adenosine 5-triphosphate  (chloroplast)
   Genes: ATCol_0_5G34570

10. adenosine 5'-monophosphate phosphohydrolase, EC 3.1.3.5
   Adenosine 5-monophosphate + H2O, water + 0.448643 prot_standard → Orthophosphate + Adenosine  (chloroplast)
   Note: Evidence and GPR from Uniprot or BRENDA

11. ATP:adenosine 5'-phosphotransferase, EC 2.7.1.20
   Adenosine 5-triphosphate + Adenosine + 0.448643 prot_standard → Adenosine 5-monophosphate + Adenosine 5-diphosphate + H+, proton  (chloroplast)
   Note: Evidence and GPR from Uniprot or BRENDA

12. AMP:diphosphate phospho-D-ribosyltransferase, EC 2.4.2.7
   Adenosine 5-monophosphate + Diphosphate, Pyrophosphate + 0.0271564 prot_P31166 → Adenine + 5-Phosphoribosyl 1-pyrophosphate  (chloroplast)
   Genes: At1g27450

13. AMP:diphosphate phospho-D-ribosyltransferase (reversible), EC 2.4.2.7
   Adenine + 5-Phosphoribosyl 1-pyrophosphate + 0.785876 prot_P31166 → Adenosine 5-monophosphate + Diphosphate, Pyrophosphate  (chloroplast)
   Genes: At1g27450

14. guanosine-3',5'-bis(diphosphate) 3'-diphosphohydrolase (reversible), EC 3.1.7.2
   Diphosphate, Pyrophosphate + H+, proton + Guanosine diphosphate + 0.448643 prot_standard → H2O, water + Guanosine 3',5'-bis(diphosphate)  (chloroplast)
   Note: Evidence and GPR from Uniprot or BRENDA

15. GTP phosphohydrolase, EC 3.6.1.5, 3.6.5.1, 3.6.5.2, 3.6.5.3
   H2O, water + Guanosine triphosphate + 0.448643 prot_standard → Orthophosphate + H+, proton + Guanosine diphosphate  (chloroplast)
   Note: Imported from aragem model, gpr from Uniprot

16. ATP:GMP phosphotransferase (reversible), EC 2.7.4.8
   Adenosine 5-diphosphate + 2 H+, proton + Guanosine diphosphate + 0.126103 prot_Q94JM2 → Adenosine 5-triphosphate + GMP  (chloroplast)
   Genes: At3g06200
   Note: Imported from aragem model, gpr from Uniprot

17. ATP:GDP phosphotransferase, EC 2.7.4.6
   Adenosine 5-triphosphate + Guanosine diphosphate + 0.00284732 prot_G01303 → Adenosine 5-diphosphate + Guanosine triphosphate  (chloroplast)
   Genes: ATCol_0_5G60300

18. ATP:IDP phosphotransferase (reversible), EC 2.7.4.6
   Adenosine 5-diphosphate + ITP + 0.00284732 prot_G01303 → Adenosine 5-triphosphate + H+, proton + IDP  (chloroplast)
   Genes: ATCol_0_5G60300

19. ATP:GMP phosphotransferase, EC 2.7.4.8
   Adenosine 5-triphosphate + GMP + 0.126103 prot_Q94JM2 → Adenosine 5-diphosphate + 2 H+, proton + Guanosine diphosphate  (chloroplast)
   Genes: At3g06200
   Note: Imported from aragem model, gpr from Uniprot

20. 2'-deoxyadenosine 5'-diphosphate:oxidized-thioredoxin 2'-oxidoreductase, EC 1.17.4.1
   Adenosine 5-diphosphate + Thioredoxin + 0.448643 prot_standard → H2O, water + dADP + Thioredoxin disulfide  (chloroplast)
   Note: Evidence and GPR from Uniprot or BRENDA

21. guanosine-3',5'-bis(diphosphate) 3'-diphosphohydrolase, EC 3.1.7.2
   H2O, water + Guanosine 3',5'-bis(diphosphate) + 0.448643 prot_standard → Diphosphate, Pyrophosphate + H+, proton + Guanosine diphosphate  (chloroplast)
   Note: Evidence and GPR from Uniprot or BRENDA

22. 5-phosphoribosylamine:diphosphate phospho-alpha-D-ribosyltransferase (glutamate-amidating), EC 2.4.2.14
   Diphosphate, Pyrophosphate + Glutamate + 5-phospho-beta-D-ribosylaminium + 0.00689183 prot_G00557 → H2O, water + Glutamine + 5-Phosphoribosyl 1-pyrophosphate  (chloroplast)
   Genes: ATCol_0_2G22740

23. ADP-ribose ribophosphohydrolase, EC 3.6.1.13, 3.6.1.21, 3.6.1.53
   H2O, water + ADP-ribose + 71.2824 prot_P93740 → Adenosine 5-monophosphate + 4 H+, proton + D-Ribose 5-phosphate  (chloroplast)
   Genes: At2g42070
   Note: Imported from aragem model, gpr from Uniprot

24. ATP:adenylylsulfate 3'-phosphotransferase, EC 2.7.1.25
   Adenosine 5-triphosphate + 3 H+, proton + Adenosine 5-phosphosulfate + 0.165483 prot_Q43295 → Adenosine 5-diphosphate + 3'-Phosphoadenylyl sulfate  (chloroplast)
   Genes: At2g14750
   Note: Imported from aragem model, gpr from Uniprot

25. ATP:adenylylsulfate 3'-phosphotransferase, EC 2.7.1.25
   Adenosine 5-triphosphate + 3 H+, proton + Adenosine 5-phosphosulfate + 0.17765 prot_O49196 → Adenosine 5-diphosphate + 3'-Phosphoadenylyl sulfate  (chloroplast)
   Genes: At4g39940
   Note: Imported from aragem model, gpr from Uniprot

26. ATP:adenylylsulfate 3'-phosphotransferase, EC 2.7.1.25
   Adenosine 5-triphosphate + 3 H+, proton + Adenosine 5-phosphosulfate + 0.18925 prot_Q84JF0 → Adenosine 5-diphosphate + 3'-Phosphoadenylyl sulfate  (chloroplast)
   Genes: At5g67520
   Note: Imported from aragem model, gpr from Uniprot

27. ATP:IDP phosphotransferase, EC 2.7.4.6
   Adenosine 5-triphosphate + H+, proton + IDP + 0.00284732 prot_G01303 → Adenosine 5-diphosphate + ITP  (chloroplast)
   Genes: ATCol_0_5G60300

28. D-Ribose 1,5-phosphomutase (reversible), EC 5.4.2.2
   2 H+, proton + D-Ribose 5-phosphate + 0.0474518 prot_Q9SCY0 → alpha-D-Ribose 1-phosphate  (chloroplast)
   Genes: At5g51820

29. D-Ribose 1,5-phosphomutase, EC 5.4.2.2
   alpha-D-Ribose 1-phosphate + 0.0474518 prot_Q9SCY0 → 2 H+, proton + D-Ribose 5-phosphate  (chloroplast)
   Genes: At5g51820

30. IMP:NAD+ oxidoreductase, EC 1.1.1.205
   H2O, water + H+, proton + Inosine 5-Monophosphate + NAD+ + 0.448643 prot_standard → NADH + Xanthosine 5'-phosphate  (chloroplast)
   Note: Evidence and GPR from Uniprot or BRENDA

31. IMP:NAD+ oxidoreductase (reversible), EC 1.1.1.205
   NADH + Xanthosine 5'-phosphate + 0.448643 prot_standard → H2O, water + H+, proton + Inosine 5-Monophosphate + NAD+  (chloroplast)
   Note: Evidence and GPR from Uniprot or BRENDA

32. ADP-ribose ribophosphohydrolase, EC 3.6.1.13, 3.6.1.21, 3.6.1.53
   H2O, water + ADP-ribose + 79.2917 prot_Q9SZ63 → Adenosine 5-monophosphate + 4 H+, proton + D-Ribose 5-phosphate  (chloroplast)
   Genes: At4g11980
   Note: Imported from aragem model, gpr from Uniprot

33. ATP:guanosine 5'-phosphotransferase, EC 2.7.1.73
   Adenosine 5-triphosphate + H+, proton + Guanosine + 0.448643 prot_standard → Adenosine 5-diphosphate + GMP  (chloroplast)
   Note: Evidence and GPR from Uniprot or BRENDA

34. guanosine 5'-monophosphate phosphohydrolase, EC 3.1.3.5
   H2O, water + GMP + 0.448643 prot_standard → Orthophosphate + 2 H+, proton + Guanosine  (chloroplast)
   Note: Evidence and GPR from Uniprot or BRENDA

35. ATP:dGDP phosphotransferase, EC 2.7.4.6
   Adenosine 5-triphosphate + H+, proton + dGDP + 0.00342846 prot_O49203 → Adenosine 5-diphosphate + dGTP  (chloroplast)
   Genes: At4g11010

36. ATP:dGDP phosphotransferase, EC 2.7.4.6
   Adenosine 5-triphosphate + H+, proton + dGDP + 0.00343365 prot_Q8LAH8 → Adenosine 5-diphosphate + dGTP  (chloroplast)
   Genes: At4g23900

37. ATP:dGDP phosphotransferase, EC 2.7.4.6
   Adenosine 5-triphosphate + H+, proton + dGDP + 0.00340394 prot_O64903 → Adenosine 5-diphosphate + dGTP  (chloroplast)
   Genes: At5g63310

38. 2'-deoxyguanosine 5'-diphosphate:oxidized-thioredoxin 2'-oxidoreductase, EC 1.17.4.1
   3 H+, proton + Thioredoxin + Guanosine diphosphate + 0.448643 prot_standard → H2O, water + Thioredoxin disulfide + dGDP  (chloroplast)
   Note: Evidence and GPR from Uniprot or BRENDA

39. 5-phosphoribosylamine:diphosphate phospho-alpha-D-ribosyltransferase (glutamate-amidating) (reversible), EC 2.4.2.14
   H2O, water + Glutamine + 5-Phosphoribosyl 1-pyrophosphate + 0.00689183 prot_G00557 → Diphosphate, Pyrophosphate + Glutamate + 5-phospho-beta-D-ribosylaminium  (chloroplast)
   Genes: ATCol_0_2G22740

40. 5-phosphoribosylamine:diphosphate phospho-alpha-D-ribosyltransferase (glutamate-amidating), EC 2.4.2.14
   Diphosphate, Pyrophosphate + Glutamate + 5-phospho-beta-D-ribosylaminium + 0.00679554 prot_G01054 → H2O, water + Glutamine + 5-Phosphoribosyl 1-pyrophosphate  (chloroplast)
   Genes: ATCol_0_4G45800

41. 5-phosphoribosylamine:diphosphate phospho-alpha-D-ribosyltransferase (glutamate-amidating) (reversible), EC 2.4.2.14
   H2O, water + Glutamine + 5-Phosphoribosyl 1-pyrophosphate + 0.00679554 prot_G01054 → Diphosphate, Pyrophosphate + Glutamate + 5-phospho-beta-D-ribosylaminium  (chloroplast)
   Genes: ATCol_0_4G45800

42. 5-phosphoribosylamine:diphosphate phospho-alpha-D-ribosyltransferase (glutamate-amidating), EC 2.4.2.14
   Diphosphate, Pyrophosphate + Glutamate + 5-phospho-beta-D-ribosylaminium + 0.00646621 prot_G01146 → H2O, water + Glutamine + 5-Phosphoribosyl 1-pyrophosphate  (chloroplast)
   Genes: ATCol_0_4G49700

43. 5-phosphoribosylamine:diphosphate phospho-alpha-D-ribosyltransferase (glutamate-amidating) (reversible), EC 2.4.2.14
   H2O, water + Glutamine + 5-Phosphoribosyl 1-pyrophosphate + 0.00646621 prot_G01146 → Diphosphate, Pyrophosphate + Glutamate + 5-phospho-beta-D-ribosylaminium  (chloroplast)
   Genes: ATCol_0_4G49700

44. xanthosine-5'-phosphate:L-glutamine amido-ligase (AMP-forming), EC 6.3.5.2
   H2O, water + Adenosine 5-triphosphate + Glutamine + Xanthosine 5'-phosphate + 0.448643 prot_standard → Adenosine 5-monophosphate + Diphosphate, Pyrophosphate + Glutamate + 2 H+, proton + GMP  (chloroplast)
   Note: Evidence and GPR from Uniprot or BRENDA

45. 1-(5-phospho-D-ribosyl)-5-amino-4-imidazolecarboxylate carboxy-lyase, EC 4.1.1.21
   H+, proton + 5-amino-1-(5-phosphonato-D-ribosyl)imidazolium-4-carboxylate + 0.209747 prot_G00501 → 5-Aminoimidazole ribonucleotide + CO2, carbon dioxide  (chloroplast)
   Genes: ATCol_0_2G42190

46. 1-(5-phospho-D-ribosyl)-5-amino-4-imidazolecarboxylate carboxy-lyase (reversible), EC 4.1.1.21
   5-Aminoimidazole ribonucleotide + CO2, carbon dioxide + 0.209747 prot_G00501 → H+, proton + 5-amino-1-(5-phosphonato-D-ribosyl)imidazolium-4-carboxylate  (chloroplast)
   Genes: ATCol_0_2G42190

47. rxn01375, EC 3.6.1.21
   H2O, water + ADP-ribose + 1.50063 prot_Q9SZ63 → Adenosine 5-monophosphate + 2 H+, proton + alpha-D-Ribose 1-phosphate  (chloroplast)
   Genes: At4g11980
   Note: Imported from aragem model, gpr from Uniprot

48. xanthosine-5'-phosphate:ammonia ligase (AMP-forming), EC 6.3.5.2
   Adenosine 5-triphosphate + Xanthosine 5'-phosphate + Ammonia + 0.448643 prot_standard → Adenosine 5-monophosphate + Diphosphate, Pyrophosphate + 2 H+, proton + GMP  (chloroplast)
   Note: Evidence and GPR from Uniprot or BRENDA

49. ATP:dADP phosphotransferase, EC 2.7.4.6
   Adenosine 5-triphosphate + dADP + 0.00284732 prot_G01303 → Adenosine 5-diphosphate + dATP  (chloroplast)
   Genes: ATCol_0_5G60300

50. ATP:GTP 3'-diphosphotransferase, EC 2.7.6.5
   Adenosine 5-triphosphate + Guanosine triphosphate + 0.174355 prot_Q9SYH1 → Adenosine 5-monophosphate + Guanosine 3'-diphosphate 5'-triphosphate  (chloroplast)
   Genes: At1g54130
   Note: Imported from aragem model, gpr from Uniprot

51. ATP:GTP 3'-diphosphotransferase, EC 2.7.6.5
   Adenosine 5-triphosphate + Guanosine triphosphate + 0.172887 prot_Q9LVJ3 → Adenosine 5-monophosphate + Guanosine 3'-diphosphate 5'-triphosphate  (chloroplast)
   Genes: At3g14050
   Note: Imported from aragem model, gpr from Uniprot

52. ATP:GTP 3'-diphosphotransferase, EC 2.7.6.5
   Adenosine 5-triphosphate + Guanosine triphosphate + 0.145621 prot_Q84R11 → Adenosine 5-monophosphate + Guanosine 3'-diphosphate 5'-triphosphate  (chloroplast)
   Genes: At3g17470
   Note: Imported from aragem model, gpr from Uniprot

53. ATP:GTP 3'-diphosphotransferase, EC 2.7.6.5
   Adenosine 5-triphosphate + Guanosine triphosphate + 0.215857 prot_F4JHA2 → Adenosine 5-monophosphate + Guanosine 3'-diphosphate 5'-triphosphate  (chloroplast)
   Genes: At4g02260
   Note: Imported from aragem model, gpr from Uniprot

54. formate:N1-(5-phospho-beta-D-ribosyl)glycinamide ligase (ADP-forming), EC 6.3.1.21
   Adenosine 5-triphosphate + Formate + 5-phosphoribosylglycineamide + 0.448643 prot_standard → Adenosine 5-diphosphate + Orthophosphate + H+, proton + 5-phosphoribosyl-formylglycinamide  (chloroplast)
   Note: Evidence and GPR from Uniprot or BRENDA

55. N6-(1,2-dicarboxyethyl)AMP AMP-lyase (fumarate-forming), EC 4.3.2.2
   adenylo-succinate + 1.82533 prot_G00347 → Adenosine 5-monophosphate + Fumarate  (chloroplast)
   Genes: ATCol_0_1G40840

56. N6-(1,2-dicarboxyethyl)AMP AMP-lyase (fumarate-forming), EC 4.3.2.2
   adenylo-succinate + 1.85419 prot_G00959 → Adenosine 5-monophosphate + Fumarate  (chloroplast)
   Genes: ATCol_0_4G30020

Genes: ATCol_0_3G51330, ATCol_0_5G34570, At1g27450, ATCol_0_5G60300, At3g06200, At1g54130, At3g14050, At3g17470, At4g02260, At2g14750, At4g39940, At5g67520, At2g42070, At4g11980, At5g51820, ATCol_0_2G22740, ATCol_0_4G45800, ATCol_0_4G49700, ATCol_0_1G40840, ATCol_0_4G30020, ATCol_0_2G39670, At4g11010, At4g23900, At5g63310, ATCol_0_2G42190